NT5011 (franciscozorrilla/melanie_screen_GEMs): Starch and sucrose metabolism
Organism: an organism or community that the file does not name
4 reactions and 5 genes.
The model file names no subsystems; reactions are grouped by the subsystem or pathway that their identifiers have in BiGG, VMH, KEGG or MetaCyc, so a group may be only a fragment of its pathway.

1. Beta-glucosidase, EC 3.2.1.74
   H2O + Cellobiose -> 2 D-Glucose  (cytosol)
   Genes: NZ_LR027880_1_1511 or NZ_LR027880_1_2693

2. Maltose 6  phosphate glucosidase, EC 3.2.1.122
   H2O + Maltose 6'-phosphate -> D-Glucose 6-phosphate + D-Glucose  (cytosol)

3. Alpha glucosidase, EC 3.2.1.20
   H2O + Maltose -> 2 D-Glucose  (cytosol)
   Genes: NZ_LR027880_1_1090 or NZ_LR027880_1_1557

4. Maltose phosphorylase, EC 2.4.1.8
   Maltose + Phosphate -> D-Glucose + Beta D Glucose 1 phosphate  (cytosol)
   Genes: NZ_LR027880_1_1087